Reactions with no subsystem in Emergencia timonensis (metagenomic species pangenome msp_0104) (part 2 of 3)
Subsystem of Gut microbiome atlas model msp_0104, a genome-scale metabolic model of Emergencia timonensis (metagenomic species pangenome msp_0104). It holds 488 reactions.

- Glycerol-3-phosphate + Tetradecenoyl-ACP ⇌ ACP + 1-tetradec-7-enoyl-sn-glycerol 3-phosphate in the cytosol. glycerol-3-phosphate acyltransferase (C14:1) (EC 2.3.1.15), no gene assigned.
- Glycerol-3-phosphate + Octadecenoyl-ACP ⇌ ACP + 1-octadec-11-enoyl-sn-glycerol 3-phosphate in the cytosol. glycerol-3-phosphate acyltransferase (C18:1) (EC 2.3.1.15), no gene assigned.
- H2O + 1-octadec-11-enoyl-sn-glycerol 3-phosphate → H+ + Glycerol-3-phosphate + octadecenoate in the cytosol. Lysophospholipase L1 (2-acylglycerophosphotidate, n-C18:1) (periplasm) (EC 3.1.1.5), no gene assigned.
- Glycerol-3-phosphate + Myristoyl-ACP → ACP + 1-tetradecanoyl-sn-glycerol 3-phosphate in the cytosol. glycerol-3-phosphate acyltransferase (C14:0) (EC 2.3.1.15), no gene assigned.
- H2O + 1-tetradecanoyl-sn-glycerol 3-phosphate → H+ + Glycerol-3-phosphate + Myristic acid in the cytosol. Lysophospholipase L1 (2-acylglycerophosphotidate, n-C14:0) (periplasm) (EC 3.1.1.5), no gene assigned.
- Glycerol-3-phosphate + Palmitoyl-ACP → ACP + 1-hexadecanoyl-sn-glycerol 3-phosphate in the cytosol. glycerol-3-phosphate acyltransferase (C16:0) (EC 2.3.1.15), no gene assigned.
- Palmitoyl-ACP + 1-hexadecanoyl-sn-glycerol 3-phosphate → ACP + 1,2-dihexadecanoyl-sn-glycerol 3-phosphate in the cytosol. 1-hexadecanoyl-sn-glycerol 3-phosphate O-acyltransferase (n-C16:0) (EC 2.3.1.51), no gene assigned.
- H2O + 1-hexadecanoyl-sn-glycerol 3-phosphate → H+ + Glycerol-3-phosphate + Palmitate in the cytosol. Lysophospholipase L1 (2-acylglycerophosphotidate, n-C16:0) (periplasm) (EC 3.1.1.5), no gene assigned.
- Glycerol-3-phosphate + Hexadecenoyl-ACP → ACP + 1-hexadec-9-enoyl-sn-glycerol 3-phosphate in the cytosol. glycerol-3-phosphate acyltransferase (C16:1) (EC 2.3.1.15), no gene assigned.
- Hexadecenoyl-ACP + 1-hexadec-9-enoyl-sn-glycerol 3-phosphate → ACP + 1,2-dihexadec-9-enoyl-sn-glycerol 3-phosphate in the cytosol. 1-hexadec-7-enoyl-sn-glycerol 3-phosphate O-acyltransferase (n-C16:1) (EC 2.3.1.51), no gene assigned.
- H2O + 1-hexadec-9-enoyl-sn-glycerol 3-phosphate → H+ + Glycerol-3-phosphate + hexadecenoate in the cytosol. Lysophospholipase L1 (2-acylglycerophosphotidate, n-C16:1) (periplasm) (EC 3.1.1.5), no gene assigned.
- Glycerol-3-phosphate + Octadecanoyl-ACP → ACP + 1-octadecanoyl-sn-glycerol 3-phosphate in the cytosol. glycerol-3-phosphate acyltransferase (C18:0) (EC 2.3.1.15), no gene assigned.
- Octadecanoyl-ACP + 1-octadecanoyl-sn-glycerol 3-phosphate → ACP + 1,2-dioctadecanoyl-sn-glycerol 3-phosphate in the cytosol. 1-octadecanoyl-sn-glycerol 3-phosphate O-acyltransferase (n-C18:0) (EC 2.3.1.51), no gene assigned.
- H2O + 1-octadecanoyl-sn-glycerol 3-phosphate → H+ + Glycerol-3-phosphate + ocdca in the cytosol. Lysophospholipase L1 (2-acylglycerophosphotidate, n-C18:0) (periplasm) (EC 3.1.1.5), no gene assigned.
- Glycerol-3-phosphate + Palmitoyl-CoA → CoA + 1-hexadecanoyl-sn-glycerol 3-phosphate in the cytosol. palmitoyl-glycerol-3-phosphate O-acyltransferase (EC 2.3.1.15), no gene assigned.
- Palmitoyl-CoA + 1-hexadecanoyl-sn-glycerol 3-phosphate → CoA + 1,2-dihexadecanoyl-sn-glycerol 3-phosphate in the cytosol. palmitoyl-1-acylglycerol-3-phosphate O-acyltransferase (EC 2.3.1.51), no gene assigned.
- Glycerol-3-phosphate + fa11coa → CoA + 1-isoheptadecanoyl-sn-glycerol 3-phosphate in the cytosol. isoheptadecanoyl-glycerol-3-phosphate O-acyltransferase (EC 2.3.1.15), no gene assigned.
- fa11coa + 1-isoheptadecanoyl-sn-glycerol 3-phosphate → CoA + 1,2-diisoheptadecanoyl-sn-glycerol 3-phosphate in the cytosol. isoheptadecanoyl-1-acylglycerol-3-phosphate O-acyltransferase (EC 2.3.1.51), no gene assigned.
- Glycerol-3-phosphate + fa12coa → CoA + 1-anteisoheptadecanoyl-sn-glycerol 3-phosphate in the cytosol. anteisoheptadecanoyl-glycerol-3-phosphate O-acyltransferase (EC 2.3.1.15), no gene assigned.
- fa12coa + 1-anteisoheptadecanoyl-sn-glycerol 3-phosphate → CoA + 1,2-dianteisoheptadecanoyl-sn-glycerol 3-phosphate in the cytosol. anteisoheptadecanoyl-1-acylglycerol-3-phosphate O-acyltransferase (EC 2.3.1.51), no gene assigned.
- Glycerol-3-phosphate + fa1coa → CoA + 1-isotetradecanoyl-sn-glycerol 3-phosphate in the cytosol. isotetradecanoyl-glycerol-3-phosphate O-acyltransferase (EC 2.3.1.15), no gene assigned.
- fa1coa + 1-isotetradecanoyl-sn-glycerol 3-phosphate → CoA + 1,2-diisotetradecanoyl-sn-glycerol 3-phosphate in the cytosol. isotetradecanoyl-1-acylglycerol-3-phosphate O-acyltransferase (EC 2.3.1.51), no gene assigned.
- Glycerol-3-phosphate + fa3coa → CoA + 1-isopentadecanoyl-sn-glycerol 3-phosphate in the cytosol. isopentadecanoyl-glycerol-3-phosphate O-acyltransferase (EC 2.3.1.15), no gene assigned.
- fa3coa + 1-isopentadecanoyl-sn-glycerol 3-phosphate → CoA + 1,2-diisopentadecanoyl-sn-glycerol 3-phosphate in the cytosol. isopentadecanoyl-1-acylglycerol-3-phosphate O-acyltransferase (EC 2.3.1.51), no gene assigned.
- Glycerol-3-phosphate + fa4coa → CoA + 1-anteisopentadecanoyl-sn-glycerol 3-phosphate in the cytosol. anteisopentadecanoyl-glycerol-3-phosphate O-acyltransferase (EC 2.3.1.15), no gene assigned.
- fa4coa + 1-anteisopentadecanoyl-sn-glycerol 3-phosphate → CoA + 1,2-dianteisopentadecanoyl-sn-glycerol 3-phosphate in the cytosol. anteisopentadecanoyl-1-acylglycerol-3-phosphate O-acyltransferase (EC 2.3.1.51), no gene assigned.
- Glycerol-3-phosphate + fa6coa → CoA + 1-isohexadecanoyl-sn-glycerol 3-phosphate in the cytosol. isohexadecanoyl-glycerol-3-phosphate O-acyltransferase (EC 2.3.1.15), no gene assigned.
- fa6coa + 1-isohexadecanoyl-sn-glycerol 3-phosphate → CoA + 1,2-diisohexadecanoyl-sn-glycerol 3-phosphate in the cytosol. isohexadecanoyl-1-acylglycerol-3-phosphate O-acyltransferase (EC 2.3.1.51), no gene assigned.
- ATP + CoA + H+ + ocdca → PPi + AMP + strcoa in the cytosol. fatty-acid-CoA ligase (octadecanoate transport via vectoral Co-A coupling) (EC 6.2.1.3), no gene assigned.
- strcoa + 1-octadecanoyl-sn-glycerol 3-phosphate → CoA + 1,2-dioctadecanoyl-sn-glycerol 3-phosphate in the cytosol. stearoyl-1-acylglycerol-3-phosphate O-acyltransferase (EC 2.3.1.51), no gene assigned.
- ATP + CoA + H+ + hexadecenoate → PPi + AMP + Hexadecenoyl-CoA in the cytosol. fatty-acid-CoA ligase (hexadecenoate transport via vectoral Co-A coupling) (EC 6.2.1.3), no gene assigned.
- Myristoyl-CoA + 1-tetradecanoyl-sn-glycerol 3-phosphate → CoA + 1,2-ditetradecanoyl-sn-glycerol 3-phosphate in the cytosol. myristoyl-1-acylglycerol-3-phosphate O-acyltransferase (EC 2.3.1.51), no gene assigned.
- ATP + CoA + H+ + octadecenoate → PPi + AMP + Octadecenoyl-CoA in the cytosol. fatty-acid-CoA ligase (octadecenoate transport via vectoral Co-A coupling) (EC 6.2.1.3), no gene assigned.
- H2O + 1-tetradec-7-enoyl-sn-glycerol 3-phosphate → H+ + Glycerol-3-phosphate + tetradecenoate in the cytosol. Lysophospholipase L1 (2-acylglycerophosphotidate, n-C14:1) (periplasm) (EC 3.1.1.5), no gene assigned.
- ATP + CoA + H+ + tetradecenoate → PPi + AMP + Tetradecenoyl-CoA in the cytosol. fatty-acid-CoA ligase (tetradecenoate transport via vectoral Co-A coupling) (EC 6.2.1.3), no gene assigned.
- Dodecanoyl-ACP + 1-dodecanoyl-sn-glycerol 3-phosphate → ACP + 1,2-didodecanoyl-sn-glycerol 3-phosphate in the cytosol. 1-tetradecanoyl-sn-glycerol 3-phosphate O-acyltransferase (n-C12:0) (EC 2.3.1.51), no gene assigned.
- H2O + 1-dodecanoyl-sn-glycerol 3-phosphate → H+ + Glycerol-3-phosphate + ddca in the cytosol. Lysophospholipase L1 (2-acylglycerophosphotidate, n-C12:0) (periplasm) (EC 3.1.1.5), no gene assigned.
- ATP + CoA + H+ + ddca → PPi + AMP + Lauroyl-CoA in the cytosol. fatty-acid-CoA ligase (dodecanoate transport via vectoral Co-A coupling) (EC 6.2.1.3), no gene assigned.
- NAD + CoA + 3-Oxo-2-methylpropanoate → NADH + CO2 + Propionyl-CoA in the cytosol. 2-Methyl-3-oxopropanoate:NAD+ oxidoreductase (CoA-propanoylating) (EC 1.2.1.27), no gene assigned.
- H2O + Glycerone-phosphate → Phosphate + H+ + Glycerone in the cytosol. Glycerone phosphate phosphohydrolase (alkaline optimum) (EC 3.1.3.1), no gene assigned.
- 2 S + Dethiobiotin → BIOT + H2S in the cytosol. Dethiobiotin:sulfur sulfurtransferase (EC 2.8.1.6), no gene assigned.
- ATP + H+ + BIOT + Apo-[acetyl-CoA carboxylase] → PPi + AMP + Holo-[acetyl-CoA carboxylase] in the cytosol. Biotin:apo-[acetyl-CoA:carbondioxide ligase (ADP-forming)] ligase (EC 6.3.4.15), no gene assigned.
- H2O + sn-glycero-3-Phospho-1-inositol → Glycerol-3-phosphate + L-Inositol in the cytosol. sn-Glycero-3-phospho-1-inositol glycerophosphohydrolase (EC 3.1.4.44, 3.1.4.46), no gene assigned.
- H2O + S-Ribosylhomocysteine → D-Ribose + Homocysteine in the cytosol. S-(5-deoxy-D-ribos-5-yl)-L-homocysteine homocysteine-lyase (EC 4.4.1.21), no gene assigned.
- H2O + Nebularine ⇌ D-Ribose + Purine in the cytosol. N-D-ribosylpurine ribohydrolase (EC 3.2.2.1), no gene assigned.
- Phosphate + H+ + Nebularine ⇌ Purine + Ribose 1-phosphate in the cytosol. Purine nucleoside:orthophosphate ribosyltransferase (EC 2.4.2.1), no gene assigned.
- Phosphate + N-D-Ribosylpyrimidine ⇌ Pyrimidine + Ribose 1-phosphate in the cytosol. Pyrimidine-nucleoside:orthophosphate alpha-D-ribosyltransferase (EC 2.4.2.2), no gene assigned.
- Citrate ⇌ Isocitrate in the cytosol. citrate hydro-lyase (EC 4.2.1.3), no gene assigned.
- Putrescine + Carbamoylphosphate → Phosphate + 2 H+ + N-Carbamoylputrescine in the cytosol. Carbamoyl-phosphate:putrescine carbamoyltransferase (EC 2.1.3.6), no gene assigned.
- H2O + N-Acyl-D-glutamate → Carboxylic acid + D-Glutamate in the cytosol. N-Acyl-D-glutamate amidohydrolase (EC 3.5.1.82), no gene assigned.
- H2O + Lactose-6-phosphate → Phosphate + H+ + LACT in the cytosol. Lactose 6-phosphate galactohydrolase (EC 3.2.1.23), no gene assigned.
- H2O + LACT → D-Glucose + Galactose in the cytosol. Lactose galactohydrolase (EC 3.2.1.108, 3.2.1.23), no gene assigned.
- NADH + H+ + 2-Butenoate → NAD + Butyrate in the cytosol. butanoate:NAD+ delta2-oxidoreductase (EC 1.3.1.31), no gene assigned.
- NAD + Dihydrolipoamide ⇌ NADH + H+ + Lipoamide in the cytosol. Dihydrolipoamide:NAD+ oxidoreductase (EC 1.8.1.4), no gene assigned.
- H+ + 3-Methyl-2-oxobutanoate + Lipoamide → CO2 + S-(2-Methylpropionyl)-dihydrolipoamide in the cytosol. 3-methyl-2-oxobutanoate:[dihydrolipoyllysine-residue (EC 1.2.4.4), no gene assigned.
- H+ + 4MOP + Lipoamide → CO2 + S-(3-Methylbutanoyl)-dihydrolipoamide in the cytosol. 4-methyl-2-oxopentanoate:[dihydrolipoyllysine-residue (EC 1.2.4.4), no gene assigned.
- H+ + Lipoamide + 3MOP → CO2 + S-(2-Methylbutanoyl)-dihydrolipoamide in the cytosol. (S)-3-Methyl-2-oxopentanoate:[dihydrolipoyllysine-residue (EC 1.2.4.4), no gene assigned.
- H+ + 4MOP + Lipoamide → CO2 + S-(3-Methylbutanoyl)-dihydrolipoamide-E in the cytosol. 4-methyl-2-oxopentanoate:[dihydrolipoyllysine-residue (EC 1.2.4.4), no gene assigned.
- H+ + Lipoamide + 3MOP → CO2 + S-(2-Methylbutanoyl)-dihydrolipoamide-E in the cytosol. (S)-3-Methyl-2-oxopentanoate:[dihydrolipoyllysine-residue (EC 1.2.4.4), no gene assigned.
- H2O + N-Acetyl-O-acetylneuraminate → Acetate + H+ + Neu5Ac in the cytosol. N-Acyl-O-acetylneuraminate O-acetylesterase (EC 3.1.1.53), no gene assigned.
- Succinyl-CoA + Meglutol ⇌ Succinate + HMG-CoA in the cytosol. succinyl-CoA:3-hydroxy-3-methylglutarate CoA-transferase (EC 2.8.3.13), no gene assigned.
- H2O + Pyrimidine 5'-nucleotide → 3 H+ + ribose-5-phosphate + Pyrimidine in the cytosol. Pyrimidine-5'-nucleotide phosphoribo(deoxyribo)hydrolase (EC 3.2.2.10), no gene assigned.
- ATP + Streptomycin → PPi + 3''-Adenylylstreptomycin in the cytosol. ATP:streptomycin 3''-adenylyltransferase (EC 2.7.7.47), no gene assigned.
- H2O + Allantoin → H+ + Allantoate in the cytosol. Allantoin amidohydrolase (EC 3.5.2.5), no gene assigned.
- 2 H2O + 2 H+ + Allantoate → CO2 + 2 NH3 + Ureidoglycolate in the cytosol. allantoate amidohydrolase (EC 3.5.3.9), no gene assigned.
- H2O + NG,NG-Dimethyl-L-arginine → Citrulline + (CH3)2NH in the cytosol. NG,NG-Dimethyl-L-arginine dimethylamidohydrolase (EC 3.5.3.18), no gene assigned.
- H2O + 3-Lysolecithin → Carboxylic acid + H+ + Glycerophosphocholine in the cytosol. 2-Acyl-sn-glycero-3-phosphocholine acylhydrolase (EC 3.1.1.5), no gene assigned.
- H2O + Oleate → (R)-10-Hydroxystearate in the cytosol. (R)-10-Hydroxystearate 10-hydro-lyase (EC 4.2.1.53), no gene assigned.
- H2O + D-O-Phosphoserine → Phosphate + H+ + D-Serine in the cytosol. D-O-Phosphoserine phosphohydrolase (EC 3.1.3.3), no gene assigned.
- H2O + NAD + 2-Propyn-1-al → NADH + 2 H+ + Propynoate in the cytosol. 2-Propyn-1-al:NAD+ oxidoreductase (EC 1.2.1.3), no gene assigned.
- 2-Oxo-3-hydroxyisovalerate → ALCTT in the cytosol. 2-Acetolactate methylmutase (EC 5.4.99.3, 1.1.1.86), no gene assigned.
- H2O + 3'-Ribonucleotide → Phosphate + H+ + Ribonucleoside in the cytosol. 3'-Ribonucleotide phosphohydrolase (EC 3.1.3.6), no gene assigned.
- (2R,3S)-2,3-Dimethylmalate ⇌ H2O + Dimethylmaleic acid in the cytosol. (2R,3S)-2,3-dimethylmalate hydro-lyase (dimethylmaleate-forming) (EC 4.2.1.85), no gene assigned.
- H2O + O2 + 2,5-Dihydroxypyridine → Formate + 2 H+ + Maleamate in the cytosol. 2,5-Dihydroxypyridine:oxygen 5,6-oxidoreductase (EC 1.13.11.9), no gene assigned.
- H2O + Formyl-L-methionyl peptide ⇌ Formate + H+ + Methionyl peptide in the cytosol. Formyl-L-methionyl peptide amidohydrolase (EC 3.5.1.88), no gene assigned.
- NADPH + H+ + Palmitoylglycerone phosphate → NADP + 1-Palmitoylglycerol 3-phosphate in the cytosol. 1-Palmitoylglycerol-3-phosphate:NADP+ oxidoreductase (EC 1.1.1.101), no gene assigned.
- H2O + 2',3'-Cyclic nucleotide → Nucleoside 3'-phosphate in the cytosol. Nucleoside-2',3'-cyclic-phosphate 3'-nucleotidohydrolase (EC 3.1.4.16), no gene assigned.
- H2O + Galactosylglycerol → Glycerol + Galactose in the cytosol. Galactosylglycerol galactohydrolase (EC 3.2.1.23), no gene assigned.
- NAD + (S,S)-2,3-Butanediol ⇌ NADH + H+ + (S)-Acetoin in the cytosol. (S,S)-Butane-2,3-diol:NAD+ oxidoreductase (EC 1.1.1.76), no gene assigned.
- H2O + Globoside → N-Acetyl-D-chondrosamine + Trihexosylceramide in the cytosol. Trihexosylceramide N-acetylhexosaminohydrolase (EC 3.2.1.52), no gene assigned.
- 3-Phospho-D-erythronate ⇌ H2O + Phosphoenol-4-deoxy-3-tetrulosonate in the cytosol. 3-Phospho-D-erythronate hydro-lyase (EC 4.2.1.11), no gene assigned.
- NADP + Phosphate + L-Glutamate1-semialdehyde ⇌ NADPH + L-Glutamyl 1-phosphate in the cytosol. (S)-4-Amino-5-oxopentanoate:NADP+ 5-oxidoreductase (EC 1.2.1.41), no gene assigned.
- NADH + H+ + Androstanolone → NAD + Androstan-3alpha,17beta-diol in the cytosol. Androstan-3alpha,17beta-diol:NAD+ oxidoreductase (EC 1.1.1.53), no gene assigned.
- H2O + 1-Alkenylglycerophosphocholine → H+ + Glycerophosphocholine + Alkenate in the cytosol. 1-(1-Alkenyl)-sn-glycero-3-phosphocholine acylhydrolase (EC 3.1.1.5), no gene assigned.
- H2O + ATP + Selenomethionine ⇌ Phosphate + PPi + Se-Adenosylselenomethionine in the cytosol. ATP:L-methione S-adenosyltransferase (EC 2.5.1.6), no gene assigned.
- NADPH + H+ + GDP-4-oxo-L-rhamnose → NADP + GDP-L-rhamnose in the cytosol. dTDP-6-deoxy-L-mannose:NADP+ 4-oxidoreductase (EC 1.1.1.133), no gene assigned.
- NAD + 5beta-Cholestane-3alpha,7alpha,26-triol ⇌ NADH + H+ + 3alpha,7alpha-Dihydroxy-5beta-cholestan-26-al in the cytosol. rxn03282 (EC 1.1.1.1), no gene assigned.
- H2O + NAD + 3alpha,7alpha-Dihydroxy-5beta-cholestan-26-al → NADH + 2 H+ + 3alpha,7alpha-Dihydroxy-5beta-cholestanate in the cytosol. 3alpha,7alpha-Dihydroxy-5beta-cholestan-26-al:NAD+ oxidoreductase (EC 1.2.1.3), no gene assigned.
- CoA + 3alpha,7alpha-Dihydroxy-5beta-24-oxocholestanoyl-CoA → Propionyl-CoA + Chenodeoxyglycocholoyl-CoA in the cytosol. Propanoyl-CoA:acetyl-CoA C-acyltransferase (EC 2.3.1.16), no gene assigned.
- H2O + Selenocystathionine ⇌ NH3 + 2-Oxobutyrate + Selenocysteine in the cytosol. Selenocystathionine Lysteine-lyase (deaminating) (EC 4.4.1.1), no gene assigned.
- H2O + Se-Adenosylselenohomocysteine ⇌ Adenosine + Selenohomocysteine in the cytosol. Se-Adenosylselenohomocysteine hydrolase (EC 3.3.1.1), no gene assigned.
- ATP + NH3 + Undecaprenyl-diphospho-N-acetylmuramoyl--N-acetylglucosamine-L-ala-D-glu-meso-2-6-diaminopimeloyl-D-ala-D-ala → ADP + Phosphate + H+ + Undecaprenyl-diphospho-N-acetylmuramoyl-(N-acetylglucosamine)-L-alanyl-D-glutaminyl-meso-2,6-diaminopimeloyl-D-alanyl-D-alanine in the cytosol. Undecaprenyl-diphospho-N-acetylmuramoyl-(N-acetylglucosamine)- (EC 6.3.1.2), no gene assigned.
- H2O + GA1 → Galactose + GA2 in the cytosol. Gal-beta1->3GalNAc-beta1->4Gal-beta1->4Glc-beta1->1'Cer (EC 3.2.1.23), no gene assigned.
- H2O + GA2 → N-Acetyl-D-chondrosamine + LacCer in the cytosol. beta-D-Galactosyl-1,4-beta-D-glucosylceramide (EC 3.2.1.52), no gene assigned.
- trans-3-Chloro-2-propene-1-ol → 2 H+ + 3-Chloroallyl aldehyde in the cytosol. rxn03548 (EC 1.1.1.1), no gene assigned.
- H2O + 3-Chloroallyl aldehyde → 3 H+ + cis-3-Chloroacrylic acid in the cytosol. ADPglucose:sn-glycerol-3-phosphate 2-beta-D-glucosyltransferase (EC 1.2.1.3), no gene assigned.
- cis-3-Chloro-2-propene-1-ol → 2 H+ + 3-Chloroallyl aldehyde in the cytosol. rxn03549 (EC 1.1.1.1), no gene assigned.
- H+ + Methylmalonyl-CoA → CO2 + Propionyl-CoA in the cytosol. Methylmalonyl-CoA carboxy-lyase (EC 4.1.1.9), no gene assigned.
- Isopentenyldiphosphate + all-trans-Hexaprenyl diphosphate → PPi + all-trans-Heptaprenyl diphosphate in the cytosol. trans-hexaprenyltranstransferase (EC 2.5.1.30), no gene assigned.
- NADH + 2 O2 + 2 NO → NAD + H+ + 2 Nitrate in the cytosol. nitric oxide, NAD(P)H2:oxygen oxidoreductase (EC 1.14.12.17), no gene assigned.
- NADPH + 2 O2 + 2 NO → NADP + H+ + 2 Nitrate in the cytosol. nitric oxide, NADPH2:oxygen oxidoreductase (EC 1.14.12.17), no gene assigned.
- NADH + H+ + L-Sorbose → NAD + L-Iditol in the cytosol. L-iditol:NAD+ 2-oxidoreductase (EC 1.1.1.14), no gene assigned.
- NADPH + H+ + CoA-disulfide → NADP + 2 CoA in the cytosol. CoA:NADP+ oxidoreductase (EC 1.8.1.14), no gene assigned.
- Isopentenyldiphosphate + all trans Decaprenyl diphosphate → PPi + Bactoprenyl diphosphate in the cytosol. di-trans,poly-cis-decaprenyl-diphosphate:isopentenyl-diphosphate (EC 2.5.1.31), no gene assigned.
- Undecaprenyl-diphospho-N-acetylmuramoyl--N-acetylglucosamine-L-ala-D-glu-meso-2-6-diaminopimeloyl-D-ala-D-ala + two linked disacharide pentapeptide murein units (uncrosslinked, middle of chain) ⇌ Bactoprenyl diphosphate + three linked disacharide pentapeptide murein units (uncrosslinked, middle of chain) in the cytosol. murein polymerizing transglycosylase 2 (three linked units), no gene assigned.
- three linked disacharide pentapeptide murein units (uncrosslinked, middle of chain) ⇌ 2 D-Alanine + three disacharide linked murein units (pentapeptide crosslinked tetrapeptide (A2pm->D-ala) tetrapeptide corsslinked tetrapeptide (A2pm->D-ala)) (middle of chain) in the cytosol. murein crosslinking transpeptidase 1A:(A2pm->D-ala) (periplasm), no gene assigned.
- H2O + two disacharide linked murein units, pentapeptide crosslinked tetrapeptide (A2pm->D-ala) (middle of chain) ⇌ D-Alanine + two disacharide linked murein units, tetrapeptide corsslinked tetrapeptide (A2pm->D-ala) (middle of chain) in the cytosol. murein D,D-carboxypeptidase (murein5px4p) (periplasm) (EC 3.4.16.4), no gene assigned.
- H2O + three disacharide linked murein units (pentapeptide crosslinked tetrapeptide (A2pm->D-ala) tetrapeptide corsslinked tetrapeptide (A2pm->D-ala)) (middle of chain) ⇌ D-Alanine + three disacharide linked murein units (tetrapeptide crosslinked tetrapeptide (A2pm->D-ala) & tetrapeptide corsslinked tetrapeptide (A2pm->D-ala)) (middle of chain) in the cytosol. murein D,D-carboxypeptidase (murein5px4px4p) (periplasm) (EC 3.4.16.4), no gene assigned.
- H2O + two linked disacharide pentapeptide murein units (uncrosslinked, middle of chain) ⇌ D-Alanine + two linked disacharide pentapeptide and tetrapeptide murein units (uncrosslinked, middle of chain) in the cytosol. murein D,D-carboxypeptidase (murein5p5p) (periplasm) (EC 3.4.16.4), no gene assigned.
- H2O + two linked disacharide pentapeptide and tetrapeptide murein units (uncrosslinked, middle of chain) ⇌ D-Alanine + two linked disacharide tetrapeptide murein units (uncrosslinked, middle of chain) in the cytosol. murein D,D-carboxypeptidase (murein5p4p) (periplasm) (EC 3.4.16.4), no gene assigned.
- H2O + two linked disacharide pentapeptide and tripeptide murein units (uncrosslinked, middle of chain) ⇌ D-Alanine + two linked disacharide tetrapeptide and tripeptide murein units (uncrosslinked, middle of chain) in the cytosol. murein D,D-carboxypeptidase (murein5p3p) (periplasm) (EC 3.4.16.4), no gene assigned.
- H2O + two linked disacharide tetrapeptide murein units (uncrosslinked, middle of chain) ⇌ D-Alanine + two linked disacharide tetrapeptide and tripeptide murein units (uncrosslinked, middle of chain) in the cytosol. murein L,D-carboxypeptidase (murein4p4p) (periplasm) (EC 3.4.17.13), no gene assigned.
- H2O + two linked disacharide tetrapeptide and tripeptide murein units (uncrosslinked, middle of chain) ⇌ D-Alanine + two linked disacharide tripeptide murein units (uncrosslinked, middle of chain) in the cytosol. murein L,D-carboxypeptidase (murein4p3p) (periplasm) (EC 3.4.17.13), no gene assigned.
- H2O + two disacharide linked murein units, pentapeptide crosslinked tetrapeptide (A2pm->D-ala) (middle of chain) ⇌ two linked disacharide pentapeptide and tetrapeptide murein units (uncrosslinked, middle of chain) in the cytosol. murein D,D-endopeptidase (murein5px4p) (periplasm), no gene assigned.
- H2O + 5'-Ribonucleotide → Phosphate + H+ + Ribonucleoside in the cytosol. 5'-ribonucleotide phosphohydrolase (EC 3.1.3.5), no gene assigned.
- ATP + CoA + H+ + fa1 → PPi + AMP + fa1coa in the cytosol. FACOAL140(ISO) (EC 6.2.1.3), no gene assigned.
- ATP + CoA + H+ + fa4 → PPi + AMP + fa4coa in the cytosol. FACOAL150(anteiso) (EC 6.2.1.3), no gene assigned.
- ATP + CoA + H+ + fa3 → PPi + AMP + fa3coa in the cytosol. FACOAL150(ISO) (EC 6.2.1.3), no gene assigned.
- ATP + CoA + H+ + fa6 → PPi + AMP + fa6coa in the cytosol. FACOAL160(ISO) (EC 6.2.1.3), no gene assigned.
- ATP + CoA + H+ + fa12 → PPi + AMP + fa12coa in the cytosol. FACOAL170(anteiso) (EC 6.2.1.3), no gene assigned.
- ATP + CoA + H+ + fa11 → PPi + AMP + fa11coa in the cytosol. FACOAL170(ISO) (EC 6.2.1.3), no gene assigned.
- H2O2 + 2 Cl- + 2 RH ⇌ 2 H2O + 2 RCl in the cytosol. Chloride:hydrogen-peroxide oxidoreductase (EC 1.11.1.10), no gene assigned.
- H2O2 + Cl- + RH ⇌ 2 H2O + RCl in the cytosol. chloride:hydrogen-peroxide oxidoreductase (EC 1.11.1.10), no gene assigned.
- H2O + Acyl-CoA → CoA + Carboxylic acid + H+ in the cytosol. Acyl-CoA hydrolase (EC 3.1.2.18, 3.1.2.19, 3.1.2.20), no gene assigned.
- H2O + NAD + RCHO → NADH + Carboxylic acid + 2 H+ in the cytosol. Aldehyde:NAD+ oxidoreductase (EC 1.2.1.3), no gene assigned.
- H2O + 3-Acylpyruvate → Pyruvate + Carboxylic acid + H+ in the cytosol. 3-Acylpyruvate acylhydrolase (EC 3.7.1.5), no gene assigned.
- NADH + H+ + Ketone → NAD + Secondary alcohol in the cytosol. Secondary_alcohol:NAD+ oxidoreductase (EC 1.1.1.1), no gene assigned.
- H2O + Phosphate monoester → Phosphate + Alcohol + H+ in the cytosol. Orthophosphoric-monoester phosphohydrolase (alkaline optimum) (EC 3.1.3.1, 3.1.3.2), no gene assigned.
- H2O + Carboxylic ester → Carboxylic acid + Alcohol + H+ in the cytosol. Carboxylic-ester hydrolase (EC 3.1.1.1), no gene assigned.
- 2 S-Adenosyl-L-methionine + S + Dethiobiotin → 2 L-Methionine + BIOT + 2 5'-Deoxyadenosine in the cytosol. Dethiobiotin:sulfur sulfurtransferase (EC 2.8.1.6), no gene assigned.
- S-Adenosyl-L-methionine + Dihydroflavodoxin + [Formate C-acetyltransferase]-glycine ⇌ L-Methionine + 5'-Deoxyadenosine + Flavodoxin semiquinone + [Formate C-acetyltransferase]-glycin-2-yl radical in the cytosol. Formate acetyltransferase-glycine (EC 1.97.1.4), no gene assigned.
- H2O + L-Methionine + trdox ⇌ trdrd + L-Methionine (S)-S-oxide in the cytosol. L-methionine:thioredoxin-disulfide S-oxidoreductase (EC 1.8.4.11, 1.8.4.13), no gene assigned.
- H2S2O3 + O-Acetyl-L-serine + trdrd → Acetate + Sulfite + L-Cysteine + trdox in the cytosol. cysteine synthase (Thiosulfate) (EC 4.2.99.8, 2.5.1.47, 2.5.1.49), no gene assigned.
- H2O + trdox + Peptide-L-methionine ⇌ trdrd + Peptide-L-methionine (S)-S-oxide in the cytosol. peptide-L-methionine:thioredoxin-disulfide S-oxidoreductase (EC 1.8.4.11), no gene assigned.
- trdrd + Ribonucleoside diphosphate → H2O + 2'-Deoxyribonucleoside diphosphate + trdox in the cytosol. 2'-Deoxyribonucleoside diphosphate:oxidized-thioredoxin (EC 1.17.4.1), no gene assigned.
- H2O + trdox + Peptide-L-methionine ⇌ trdrd + Peptide-L-methionine (R)-S-oxide in the cytosol. peptide-methionine:thioredoxin-disulfide S-oxidoreductase (EC 1.8.4.12), no gene assigned.
- Ribonucleoside triphosphate + trdrd → H2O + 2'-Deoxyribonucleoside triphosphate + trdox in the cytosol. 2'-Deoxyribonucleoside triphosphate:oxydized-thioredoxin (EC 1.17.4.2), no gene assigned.
- 2 NADH + H+ + L-Histidine → H2O + 2 NAD + L-Histidinal in the cytosol. L-Histidinal:NAD+ oxidoreductase (EC 1.1.1.23), no gene assigned.
- H2O + N-Acyl-L-amino acid → Carboxylic acid + H+ + L-Amino acid in the cytosol. N-Acyl-L-amino-acid amidohydrolase (EC 3.5.1.14), no gene assigned.
- H2O + H+ + N-Carbamoyl-L-amino acid ⇌ CO2 + NH3 + L-Amino acid in the cytosol. N-carbamoyl-L-amino acid amidohydrolase (EC 3.5.1.87), no gene assigned.
- 2 H2O + Lecithin → 2 Carboxylic acid + 2 H+ + Glycerophosphocholine in the cytosol. 2-Lysophosphatidylcholine acylhydrolase (EC 3.1.1.5), no gene assigned.
- O2 + (S)-2-Hydroxyacid → H2O2 + 2-Oxo acid in the cytosol. (S)-2-Hydroxy-acid:oxygen 2-oxidoreductase (EC 1.1.3.15), no gene assigned.
- NADH + NH3 + 2-Oxo acid → H2O + NAD + alpha-Amino acid in the cytosol. rxn05778 (EC 1.4.1.1, 1.4.1.2, 1.4.1.3, 1.4.1.4, 1.4.1.5, 1.4.1.7, 1.4.1.8, 1.4.1.9, 1.4.1.10, 1.4.1.12, 1.4.1.15, 1.4.1.19, 1.4.1.20), no gene assigned.
- NADPH + NH3 + 2-Oxo acid → H2O + NADP + alpha-Amino acid in the cytosol. rxn05779 (EC 1.4.1.1, 1.4.1.2, 1.4.1.3, 1.4.1.4, 1.4.1.5, 1.4.1.7, 1.4.1.8, 1.4.1.9, 1.4.1.10, 1.4.1.12, 1.4.1.15, 1.4.1.19, 1.4.1.20), no gene assigned.
- NADH + H+ + trans-2,3-Dehydroacyl-[acyl-carrier protein] → NAD + Acyl-[acyl-carrier protein] in the cytosol. acyl-[acyl-carrier-protein]:NAD+ oxidoreductase (EC 1.3.1.9), no gene assigned.
- NADH + H+ + Q → NAD + QH2 in the cytosol. NADH:ubiquinone oxidoreductase (EC 1.6.5.3), no gene assigned.
- H2O + Protein tyrosine phosphate → Phosphate + H+ + Protein tyrosine in the cytosol. Protein-tyrosine-phosphate phosphohydrolase (EC 3.1.3.48), no gene assigned.
- H2O + Protein glutamine → NH3 + Protein glutamate in the cytosol. Protein glutamine amidohydrolase (EC 3.5.1.44), no gene assigned.
- S-Adenosyl-L-methionine + DNA adenine → S-Adenosyl-homocysteine + H+ + DNA 6-methylaminopurine in the cytosol. rxn06285 (EC 2.1.1.72), no gene assigned.
- tRNA uridine → tRNA pseudouridine in the cytosol. tRNA-uridine uracilmutase (EC 5.4.99.12), no gene assigned.
- H2O + alpha-L-Fucoside → Alcohol + L-Fucose in the cytosol. alpha-L-fucoside fucohydrolase (EC 3.2.1.51), no gene assigned.
- (R)-3-Hydroxyacyl-CoA ⇌ H2O + cis-2,3-Dehydroacyl-CoA in the cytosol. (3R)-3-Hydroxyacyl-CoA hydro-lyase (EC 4.2.1.17), no gene assigned.
- S-Adenosyl-L-methionine + Phospholipid olefinic fatty acid → S-Adenosyl-homocysteine + H+ + Phospholipid cyclopropane fatty acid in the cytosol. S-Adenosyl-L-methionine:unsaturated-phospholipid methyltransferase (EC 2.1.1.79), no gene assigned.
- ATP + NH3 + Diphthine → ADP + Phosphate + H+ + Diphthamide in the cytosol. Diphthine:ammonia ligase (ADP-forming) (EC 6.3.2.22), no gene assigned.
- Base Q + tRNA guanine → H+ + Guanine + tRNA queuine in the cytosol. tRNA-guanine:queuine tRNA-ribosyltransferase (EC 2.4.2.29), no gene assigned.
- H2O + Monoamide of a dicarboxylic acid → NH3 + Dicarboxylate in the cytosol. Monoamide of a dicarboxylic acid amidohydrolase (EC 3.5.1.3), no gene assigned.
- H2O + Monocarboxylic acid amide → NH3 + Carboxylic acid in the cytosol. Monocarboxylic acid amide amidohydrolase (EC 3.5.1.4), no gene assigned.
- H2O + S-(2-Hydroxyacyl)glutathione → GSH + 2-Hydroxy carboxylate in the cytosol. S-(2-Hydroxyacyl)glutathione hydrolase (EC 3.1.2.6), no gene assigned.
- 2 GSH + 2 H+ + Arsenate ⇌ H2O + Oxidized glutathione + Arsenite in the cytosol. arsenate reductase (EC 1.20.4.1), no gene assigned.
- NADH + H+ + Oxidized glutathione → NAD + 2 GSH in the cytosol. glutathione:NAD+ oxidoreductase (EC 1.8.1.7), no gene assigned.
- H2O + GM1 → Galactose + GM2 in the cytosol. D-Galactosyl-N-acetyl-D-galactosaminyl-(N-acetylneuraminyl)-D- (EC 3.2.1.23), no gene assigned.
- H2O + Cyanoglycoside → D-Glucose + Cyanohydrin in the cytosol. Cyanoglycoside glucohydrolase (EC 3.2.1.21), no gene assigned.
- cis-3-Chloro-2-propene-1-ol → 2 H+ + cis-3-Chloroallyl aldehyde in the cytosol. rxn06889 (EC 1.1.1.1), no gene assigned.
- H2O + Amide → NH3 + Carboxylic acid in the cytosol. rxn07056 (EC 3.5.1.1, 3.5.1.2, 3.5.1.3, 3.5.1.4, 3.5.1.5, 3.5.1.6, 3.5.1.12, 3.5.1.19, 3.5.1.20, 3.5.1.29, 3.5.1.30, 3.5.1.35, 3.5.1.38, 3.5.1.42, 3.5.1.43, 3.5.1.44), no gene assigned.
- NH3 + Amide → H2O + H+ + Amidines in the cytosol. rxn07059 (EC 3.5.3.5, 3.5.3.6, 3.5.3.9, 3.5.3.12, 3.5.3.13), no gene assigned.
- NADH + H+ + Chinone → NAD + Quinol in the cytosol. NADH:quinone oxidoreductase (EC 1.6.5.2), no gene assigned.
- 2 GTP ⇌ 2 PPi + cdiGMP in the cytosol. rxn07846 (EC 4.6.1.-), no gene assigned.
- NADPH + H+ + 3-oxo-cis-dodec-5-enoyl-[acyl-carrier protein] → NADP + (R)-3-hydroxy-cis-dodec-5-enoyl-[acyl-carrier protein] in the cytosol. 3-oxoacyl-[acyl-carrier-protein] reductase (n-C12:1) (EC 1.1.1.100), no gene assigned.